# DNA replication - Ureaplasma parvum serovar 3 ATCC 27815
KEGG pathway upa03030
Organism: Ureaplasma parvum serovar 3 ATCC 27815 (Prokaryotes > Bacteria > Mycoplasmatota > Ureaplasma)
The steps and any description are KEGG's general ones. This genome's genes are matched to them by orthology.
Class: Genetic Information Processing > Replication and repair

A complex network of interacting proteins and enzymes is required for DNA replication. Generally, DNA replication follows a multistep enzymatic pathway. At the DNA replication fork, a DNA helicase (DnaB or MCM complex) precedes the DNA synthetic machinery and unwinds the duplex parental DNA in cooperation with the SSB or RPA. On the leading strand, replication occurs continuously in a 5 to 3 direction, whereas on the lagging strand, DNA replication occurs discontinuously by synthesis and joining of short Okazaki fragments. In prokaryotes, the leading strand replication apparatus consists of a DNA polymerase (pol III core), a sliding clamp (beta), and a clamp loader (gamma delta complex). The DNA primase (DnaG) is needed to form RNA primers. Normally, during replication of the lagging-strand DNA template, an RNA primer is removed either by an RNase H or by the 5 to 3 exonuclease activity of DNA pol I, and the DNA ligase joins the Okazaki fragments. In eukaryotes, three DNA polymerases (alpha, delta, and epsilon) have been identified. DNA primase forms a permanent complex with DNA polymerase alpha. PCNA and RFC function as a clamp and a clamp loader. FEN 1 and RNase H1 remove the RNA from the Okazaki fragments and DNA ligase I joins the DNA.

Genes:
* UPA3_0433: DNA polymerase III subunit alpha [K02337; EC 2.7.7.7]
* polC (UPA3_0393): DNA polymerase III, alpha subunit, Gram-positive type [K03763; EC 2.7.7.7]
* UPA3_0087: DNA polymerase III subunits gamma and tau [K02343; EC 2.7.7.7]
* UPA3_0019: DNA polymerase III delta subunit [K02341; EC 2.7.7.7]
* UPA3_0343: DNA polymerase III, delta subunit superfamily [K02340; EC 2.7.7.7]
* dnaN (UPA3_0078): DNA polymerase III, beta subunit [K02338; EC 2.7.7.7]
* UPA3_0587: replicative DNA helicase [K02314; EC 5.6.2.3]
* UPA3_0512: DNA primase [K02316; EC 2.7.7.101]
* ssb (UPA3_0590): single-strand binding protein [K03111]
* rnhC (UPA3_0413): ribonuclease HIII [K03471; EC 3.1.26.4]
* ligA (UPA3_0127): DNA ligase, NAD-dependent [K01972; EC 6.5.1.2]
